131 (SBRG/bigg_models): Transport, Outer Membrane
Organism: an organism or community that the file does not name
47 reactions and 25 genes.

- 1,4-alpha-D-glucan [extracellular] -> 1,4-alpha-D-glucan [periplasm]. 1,4-alpha-D-glucan transport via diffusion (extracellular to periplasm) irreversible (EC 2.4.1.161), encoded by EcE24377A_4588.
- N-Acetylneuraminate [extracellular] <-> N-Acetylneuraminate [periplasm]. N-acetylneuraminate transport via diffusion (extracellular to periplasm), encoded by EcE24377A_4910 or EcE24377A_1029 or EcE24377A_2514.
- Adenosine [extracellular] <-> Adenosine [periplasm]. Adenosine transport via diffusion (extracellular to periplasm), encoded by EcE24377A_0442.
- H+ [periplasm] + Adenosylcobalamin [extracellular] -> H+ [cytosol] + Adenosylcobalamin [periplasm]. Adenosylcobalimin transport via ton system (extermal), encoded by EcE24377A_4507 and (EcE24377A_1410 and EcE24377A_3474 and EcE24377A_3475).
- Guanine [extracellular] <-> Guanine [periplasm]. Guanine transport via diffusion (extracellular to periplasm), encoded by EcE24377A_0442.
- aerobactin minus Fe3 [periplasm] + H+ [periplasm] -> aerobactin minus Fe3 [extracellular] + H+ [cytosol]. Aerobactin secretion (to extracellular), no gene assigned.
- Aerobactin [extracellular] + H+ [periplasm] -> H+ [cytosol] + Aerobactin [periplasm]. Aerobactin transport via ton system (extracellular), no gene assigned.
- Cobinamide [extracellular] + H+ [periplasm] -> Cobinamide [periplasm] + H+ [cytosol]. Cobinamide transport via ton system (extermal), encoded by EcE24377A_4507 and (EcE24377A_1410 and EcE24377A_3474 and EcE24377A_3475).
- H+ [periplasm] + Cob(I)alamin [extracellular] -> Cob(I)alamin [periplasm] + H+ [cytosol]. Cob(1)alamin transport via ton system (extermal), encoded by EcE24377A_4507 and (EcE24377A_1410 and EcE24377A_3474 and EcE24377A_3475).
- Chloramphenicol [periplasm] + H+ [periplasm] -> Chloramphenicol [extracellular] + H+ [cytosol]. Chloramphenicol transport via TolC system, encoded by EcE24377A_0497 and EcE24377A_2749 and EcE24377A_3499.
- H+ [periplasm] + coprogen [extracellular] -> H+ [cytosol] + coprogen [periplasm]. Coprogen transport via ton system (extracellular), encoded by EcE24377A_1223 and (EcE24377A_1410 and EcE24377A_3474 and EcE24377A_3475).
- Cu+ [cytosol] + H+ [extracellular] -> Cu+ [extracellular] + H+ [cytosol]. Copper transport out via proton antiport, encoded by EcE24377A_0590 and EcE24377A_0591 and EcE24377A_0592 and EcE24377A_0593.
- Deoxyadenosine [extracellular] <-> Deoxyadenosine [periplasm]. Deoxyadenosine transport via diffusion (extracellular to periplasm), encoded by EcE24377A_0442.
- Deoxycytidine [extracellular] <-> Deoxycytidine [periplasm]. Deoxycytidine transport via diffusion (extracellular to periplasm), encoded by EcE24377A_0442.
- Dodecanoate (n-C12:0) [extracellular] -> Dodecanoate (n-C12:0) [periplasm]. Fatty acid (dodecanoate) transport via facilitated irreversible diffusion (extracellular to periplasm), encoded by EcE24377A_2640.
- H+ [periplasm] + doxorubicin [periplasm] -> H+ [cytosol] + doxorubicin [extracellular]. Doxorubicin transport via TolC system, encoded by EcE24377A_0497 and EcE24377A_2749 and EcE24377A_3499.
- Deoxyuridine [extracellular] <-> Deoxyuridine [periplasm]. Deoxyuridine transport via diffusion (extracellular to periplasm), encoded by EcE24377A_0442.
- H+ [periplasm] + Fe(III)dicitrate [extracellular] -> H+ [cytosol] + Fe(III)dicitrate [periplasm]. Ferric-dicitrate transport via ton system (extracellular), encoded by EcE24377A_4868 and (EcE24377A_1410 and EcE24377A_3474 and EcE24377A_3475).
- H+ [periplasm] + ferric 2,3-dihydroxybenzoylserine [extracellular] -> H+ [cytosol] + ferric 2,3-dihydroxybenzoylserine [periplasm]. Ferric 2,3-dihydroxybenzoylserine transport via ton system (extracellular), encoded by (EcE24377A_0873 and (EcE24377A_1410 and EcE24377A_3474 and EcE24377A_3475)) or (EcE24377A_2451 and (EcE24377A_1410 and EcE24377A_3474 and EcE24377A_3475)).
- H+ [periplasm] + Fe(III)hydroxamate [extracellular] -> H+ [cytosol] + Fe(III)hydroxamate [periplasm]. Fe(III)hydroxamine transport via ton system (extracellular), encoded by EcE24377A_0155 and (EcE24377A_1410 and EcE24377A_3474 and EcE24377A_3475).
- H+ [periplasm] + Ferrichrome [extracellular] -> H+ [cytosol] + Ferrichrome [periplasm]. Ferrichrome transport via ton system (extracellular), encoded by EcE24377A_0155 and (EcE24377A_1410 and EcE24377A_3474 and EcE24377A_3475).
- H+ [periplasm] + Fe-enterobactin [extracellular] -> H+ [cytosol] + Fe-enterobactin [periplasm]. Fe-enterobactin transport via ton system (extracellular), encoded by EcE24377A_0603 and (EcE24377A_1410 and EcE24377A_3474 and EcE24377A_3475).
- ferroxamine [extracellular] + H+ [periplasm] -> H+ [cytosol] + ferroxamine [periplasm]. Ferroxamine transport via ton system (extracellular), encoded by EcE24377A_0155 and (EcE24377A_1410 and EcE24377A_3474 and EcE24377A_3475).
- H+ [periplasm] + fusidic acid [periplasm] -> H+ [cytosol] + fusidic acid [extracellular]. Fusidic acid transport via TolC system, encoded by EcE24377A_0497 and EcE24377A_2749 and EcE24377A_3499.
- D-Glucose [extracellular] -> D-Glucose [periplasm]. GLCtexi, encoded by EcE24377A_4588.
- Hexadecanoate (n-C16:0) [extracellular] -> Hexadecanoate (n-C16:0) [periplasm]. Hexadecanoate transport via facilitated irreversible diffusion (extracellular to periplasm), encoded by EcE24377A_2640.
- Hexadecenoate (n-C16:1) [extracellular] -> Hexadecenoate (n-C16:1) [periplasm]. Hexadecenoate transport via facilitated irreversible diffusion (extracellular to periplasm), encoded by EcE24377A_2640.
- Inosine [extracellular] <-> Inosine [periplasm]. Inosine transport via diffusion (extracellular to periplasm), encoded by EcE24377A_0442.
- Maltohexaose [extracellular] -> Maltohexaose [periplasm]. Maltohexaose transport via diffusion (extracellular to periplasm) irreversible, encoded by EcE24377A_4588.
- Maltopentaose [extracellular] -> Maltopentaose [periplasm]. MaltopentaoseMaltotriose transport via diffusion (extracellular to periplasm) irreversible, encoded by EcE24377A_4588.
- Maltotriose [extracellular] -> Maltotriose [periplasm]. Maltotriose transport via diffusion (extracellular to periplasm) irreversible, encoded by EcE24377A_4588.
- Maltotetraose [extracellular] -> Maltotetraose [periplasm]. MaltotetraoseMaltotriose transport via diffusion (extracellular to periplasm) irreversible, encoded by EcE24377A_4588.
- Maltose [extracellular] -> Maltose [periplasm]. MaltoseMaltotriose transport via diffusion (extracellular to periplasm) irreversible, encoded by EcE24377A_4588.
- H+ [periplasm] + minocycline [periplasm] -> H+ [cytosol] + minocycline [extracellular]. Minocycline transport via TolC system, encoded by EcE24377A_0497 and EcE24377A_2749 and EcE24377A_3499.
- myo-Inositol hexakisphosphate [extracellular] -> myo-Inositol hexakisphosphate [periplasm]. Myo-inositol phosphate transport via diffusion (extracellular to periplasm), no gene assigned.
- octadecanoate (n-C18:0) [extracellular] -> octadecanoate (n-C18:0) [periplasm]. Octadecanoate transport via facilitated irreversible diffusion (extracellular to periplasm), encoded by EcE24377A_2640.
- octadecenoate (n-C18:1) [extracellular] -> octadecenoate (n-C18:1) [periplasm]. Octadecenoate (n-C18:1) transport via facilitated irreversible diffusion (extracellular to periplasm), encoded by EcE24377A_2640.
- Protoheme [periplasm] -> Protoheme [extracellular]. Protoheme transport irreversible out via diffusion (periplasm to extracellular), no gene assigned.
- tetradecanoate (n-C14:0) [extracellular] -> tetradecanoate (n-C14:0) [periplasm]. Tetradecanoate transport via facilitated irreversible diffusion (extracellular to periplasm), encoded by EcE24377A_2640.
- tetradecenoate (n-C14:1) [extracellular] -> tetradecenoate (n-C14:1) [periplasm]. Tetradecenoate transport via facilitated irreversible diffusion (extracellular to periplasm), encoded by EcE24377A_2640.
- tetracycline [periplasm] + H+ [periplasm] -> tetracycline [extracellular] + H+ [cytosol]. Tetracycline transport via TolC system, encoded by EcE24377A_0497 and EcE24377A_2749 and EcE24377A_3499.
- Uridine [extracellular] <-> Uridine [periplasm]. Uridine transport via diffusion (extracellular to periplasm), encoded by EcE24377A_0442.
- 4-Hydroxyphenylacetate [extracellular] <-> 4-Hydroxyphenylacetate [periplasm]. 4-hydroxyphenylacetate transport via diffusion (extracellular to periplasm), encoded by EcE24377A_0273 or EcE24377A_1029 or EcE24377A_1560 or EcE24377A_2514.
- novobiocin [extracellular] <-> novobiocin [periplasm]. Novobiocin transport via diffusion (extracellular to periplasm), spontaneous (no gene).
- H+ [periplasm] + novobiocin [periplasm] -> H+ [cytosol] + novobiocin [extracellular]. Novobiocin transport via TolC system, encoded by EcE24377A_0497 and EcE24377A_2749 and EcE24377A_3499.
- rifampin [extracellular] <-> rifampin [periplasm]. Rifampin transport via diffusion (extracellular to periplasm), spontaneous (no gene).
- H+ [periplasm] + rifampin [periplasm] -> H+ [cytosol] + rifampin [extracellular]. Rifampin transport via TolC system, encoded by EcE24377A_0497 and EcE24377A_2749 and EcE24377A_3499.